dec_sp_cf (Porthmeus/MeMoMe), a genome-scale metabolic model of an organism or community that the file does not name: subsystems with one or two reactions

- ATP + H2O => ADP + Phosphate + H+ in the cytosol. NGAM reaction, no gene assigned.
Subsystem: (00) Biomass- NGAM

- D-fructose-1,6-bisphosphate + H2O => Phosphate + D-fructose-6-phosphate in the cytosol. D-Fructose-1,6-bisphosphate 1-phosphohydrolase (EC 3.1.3.11), no gene assigned.
Subsystem: (01.1) Gluconeogenesis

- (R)-S-Lactoylglutathione + H2O => GSH + D-Lactate + H+ in the cytosol. S-(2-Hydroxyacyl)glutathione hydrolase (EC 3.1.2.6), no gene assigned.
Subsystem: (02.8.2) Methylglyoxal Metabolism

- trans-Aconitate + S-Adenosyl-L-methionine <=> (E)-3-(Methoxycarbonyl)pent-2-enedioate + S-Adenosyl-homocysteine in the cytosol. S-adenosyl-L-methionine:(E)-prop-1-ene-1,2,3-tricarboxylate (EC 2.1.1.144), no gene assigned.
Subsystem: (03.1) Citrate cycle (TCA cycle)- Aconitase

- Formate + NAD <=> NADH + CO2 in the cytosol. Formate:NAD+ oxidoreductase (EC 1.17.1.9, 1.2.1.2), no gene assigned. Closed in the default model.
- NADP + Formate <=> NADPH + CO2 in the cytosol. Formate:NADP+ oxidoreductase (EC 1.17.1.10, 1.2.1.43), no gene assigned. Closed in the default model.
Subsystem: (04) ETC- FDH complex fdh2AEFH

- Formate + H+ => CO2 + H2 in the cytosol. Formate-hydrogen lyase, no gene assigned. requires molyB Closed in the default model.
Subsystem: (04) ETC- FHL

- Formate [periplasm] + H+ [periplasm] + Menaquinone 8 [compartment i] => CO2 [periplasm] + Menaquinol 8 [compartment i]. Formate Dehydrogenase (menaquinone-8) (periplasm) (EC 1.2.2.1), no gene assigned. requires molyB Closed in the default model.
Subsystem: (04) ETC- FDH complex fdh1ABCE

- 2 Oxidizedferredoxin + H2 => 2 H+ + 2 Reducedferredoxin in the cytosol. hydrogen:ferredoxin oxidoreductase (cytoplasmic) (EC 1.12.7.2, 1.12.99.-), no gene assigned.
Subsystem: (04) ETC- hydrogenase (Fe,c)

- 2 Oxidizedferredoxin [cytosol] + H2 [cytosol] + 2 H+ [periplasm] => 4 H+ [cytosol] + 2 Reducedferredoxin [cytosol]. hydrogen:ferredoxin oxidoreductase (ech) (EC 1.12.7.2, 1.12.99.-), no gene assigned.
Subsystem: (04) ETC- hydrogenase (Ech-Fd)

- NADH [cytosol] + 5 H+ [cytosol] + Menaquinone 8 [compartment i] => NAD [cytosol] + 4 H+ [periplasm] + Menaquinol 8 [compartment i]. NADH dehydrogenase (menaquinone-8 & 3 protons) (periplasm) (EC 1.6.5.3), no gene assigned.
Subsystem: (04) ETC- Complex I (NUO)

- Phosphate [cytosol] + 4 H+ [periplasm] + ADP [cytosol] <=> 3 H+ [cytosol] + H2O [cytosol] + ATP [cytosol]. coupling factors (F0, F1 and CF1) (EC 3.6.3.14, 7.1.2.2), no gene assigned.
Subsystem: (04) ETC- ATP synthease

- 8 Reducedferredoxin + 16 H2O + 16 ATP + N2 <=> 16 Phosphate + 2 NH3 + 8 Oxidizedferredoxin + 6 H+ + 16 ADP + H2 in the cytosol. reduced ferredoxin:dinitrogen oxidoreductase (ATP-hydrolysing) (EC 1.18.6.1), no gene assigned.
Subsystem: (04.1) Nitrogenase

- D-Altronate => 2-keto-3-deoxygluconate + H2O in the cytosol. D-Altronate hydro-lyase (EC 4.2.1.7), no gene assigned.
- H2O + UDP-glucose + 2 NAD <=> 3 H+ + 2 NADH + UDPglucuronate in the cytosol. UDPglucose:NAD+ oxidoreductase (EC 1.1.1.22), no gene assigned.
Subsystem: (99) dead-end

- Glyoxalate + H2O + NAD <=> 2 H+ + NADH + Oxalate in the cytosol. aldehyde dehydrogenase (glyoxylate, NAD), no gene assigned.
Subsystem: (06) Glyoxalate Metabolism

- 4-Aminobutanal + H2O + NAD => 2 H+ + GABA + NADH in the cytosol. 4-aminobutanal:NAD+ 1-oxidoreductase (EC 1.2.1.-, 1.2.1.19, 1.2.1.3), no gene assigned.
- 4-Aminobutanal + H2O + NADP => NADPH + 2 H+ + GABA in the cytosol. 4-Aminobutyraldehyde:NAD+ oxidoreductase (EC 1.2.1.3), no gene assigned.
Subsystem: (07) Succinate Bypass

- L-Aspartate + H+ => beta-Alanine + CO2 in the cytosol. L-Aspartate 1-carboxy-lyase (EC 4.1.1.11, 4.1.1.15), no gene assigned.
Subsystem: (09) beta-Alanine metabolism

- ATP + CoA + Propionate <=> Phosphate + Propionyl-CoA + ADP in the cytosol. Propanoate:CoA ligase (ADP-forming) (EC 6.2.1.13), no gene assigned.
Subsystem: (09) propanoyl-CoA

- L-Alanine + 2-Oxoglutarate <=> Pyruvate + L-Glutamate in the cytosol. L-Alanine:2-oxoglutarate aminotransferase (EC 2.6.1.2), no gene assigned.
Subsystem: (11) Alanine metabolism

- CoA + 4MOP + NAD => Isovaleryl-CoA + NADH + CO2 in the cytosol. 4-methyl-2-oxopentanoate:NAD+ oxidoreductase (CoA-mehtylpropanoylating) (EC 1.2.1.25), no gene assigned. GF.2.7.8.12.cpd15749
- Acetoacetate + ATP + CoA => PPi + Acetoacetyl-CoA + AMP in the cytosol. Acetoacetate:CoA ligase (AMP-forming) (EC 6.2.1.16), no gene assigned.
Subsystem: (12.1.2) L-leucine degradation I

- 2-Oxoglutarate + L-Valine <=> 3-Methyl-2-oxobutanoate + L-Glutamate in the cytosol. L-Valine:2-oxoglutarate aminotransferase (EC 2.6.1.42, 2.6.1.6), no gene assigned.
Subsystem: (12.2) Branched Amino acids- Valine

- Oxaloacetate + L-Glutamate => L-Aspartate + 2-Oxoglutarate in the cytosol. L-Aspartate:2-oxoglutarate aminotransferase (EC 2.6.1.1), no gene assigned.
Subsystem: (15.1) L-aspartate biosynthesis

- L-Glutamine + L-Aspartate + H2O + ATP => L-Asparagine + PPi + L-Glutamate + AMP + H+ in the cytosol. L-aspartate:L-glutamine amido-ligase (AMP-forming) (EC 6.3.5.4), no gene assigned.
Subsystem: (15.2.1) L-asparagine biosynthesis I

- H2O + L-Arginine => NH3 + Citrulline in the cytosol. L-Arginine iminohydrolase (EC 3.5.3.6), no gene assigned. Closed in the default model.
Subsystem: (16) Arginine degradation

- L-Threonine => Glycine + Acetaldehyde in the cytosol. L-threonine acetaldehyde-lyase (glycine-forming) (EC 4.1.2.5), no gene assigned.
Subsystem: (17.3) threonine degradation

- 3-Phosphoglycerate + NAD <=> H+ + NADH + 3-Phosphonooxypyruvate in the cytosol. 3-Phospho-D-glycerate:NAD+ 2-oxidoreductase (EC 1.1.1.95), no gene assigned.
- phosphoserine + 2-Oxoglutarate <=> 3-Phosphonooxypyruvate + L-Glutamate in the cytosol. 3-Phosphoserine:2-oxoglutarate aminotransferase (EC 2.6.1.52), no gene assigned.
Subsystem: (18) Serine biosynthesis

- L-Serine => NH3 + Pyruvate in the cytosol. L-serine ammonia-lyase (EC 4.2.1.13, 4.3.1.17, 4.3.1.19), no gene assigned.
Subsystem: (18.1) Serine degradation

- Glycine + H2O + 5-10-Methylenetetrahydrofolate <=> Tetrahydrofolate + L-Serine in the cytosol. 5,10-Methylenetetrahydrofolate:glycine hydroxymethyltransferase (EC 2.1.2.1), no gene assigned.
Subsystem: (18.2) Glycine biosynthesis I

- Dihydrolipoamide + NAD <=> Lipoamide + H+ + NADH in the cytosol. Dihydrolipoamide:NAD+ oxidoreductase (EC 1.8.1.4), no gene assigned.
Subsystem: (18.2) Glycine cleavage system

- Chorismate => Prephenate in the cytosol. Chorismate pyruvatemutase (EC 5.4.99.5), no gene assigned.
Subsystem: (20) Aromatics- Phenylalanine and Tyrosine Biosynthesis

- H+ + Prephenate => Phenylpyruvate + H2O + CO2 in the cytosol. Prephenate hydro-lyase (decarboxylating) (EC 4.2.1.51, 4.2.1.91), no gene assigned.
- L-Phenylalanine + 2-Oxoglutarate <=> Phenylpyruvate + L-Glutamate in the cytosol. L-Phenylalanine:2-oxoglutarate aminotransferase (EC 2.6.1.1, 2.6.1.5, 2.6.1.57), no gene assigned.
Subsystem: (20.1.1) Aromatics- Phenalanine biosynthesis

- L-Serine + Acetyl-CoA => O-Acetyl-L-serine + CoA in the cytosol. serine O-acetyltransferase (EC 2.3.1.30), no gene assigned.
- O-Acetyl-L-serine + H2S => Acetate + H+ + L-Cysteine in the cytosol. O3-Acetyl-L-serine acetate-lyase (adding hydrogen sulfide) (EC 2.5.1.47, 2.5.1.65), no gene assigned.
Subsystem: (22.1.1) L-cysteine biosynthesis I

- 5-Methyltetrahydrofolate + Homocysteine <=> Tetrahydrofolate + L-Methionine in the cytosol. 5-Methyltetrahydrofolate:L-homocysteine S-methyltransferase (EC 2.1.1.13), no gene assigned.
Subsystem: (22.2.3) L-methionine degradation

- L-Glutamine + H2O + ATP + UTP => Phosphate + 2 H+ + CTP + ADP + L-Glutamate in the cytosol. UTP:ammonia ligase(ADP-forming) (EC 6.3.4.2), no gene assigned.
Subsystem: (32.3) Pyrimidine Nucleotide Biosynthesis- UTP and CTP de novo biosynthesis

- H2O + dAMP => Phosphate + Deoxyadenosine in the cytosol. 2'-Deoxyadenosine 5'-monophosphate phosphohydrolase (EC 3.1.3.5), no gene assigned.
Subsystem: (31.2) Purine Nucleotides Degradation- adenine and adenosine salvage

- Adenine + PRPP => PPi + AMP in the cytosol. AMP:pyrophosphate phosphoribosyltransferase (EC 2.4.2.7, 2.4.2.8), no gene assigned. Closed in the default model.
Subsystem: (31.2) Purine Nucleotides Degradation- adenine and adenosine salvage II

- Adenine + H2O + H+ => HYXN + NH3 in the cytosol. Adenine aminohydrolase (EC 3.5.4.2), no gene assigned.
Subsystem: (31.2) Purine Nucleotides Degradation- adenine salvage

- H2O + AMP => Phosphate + Adenosine in the cytosol. Adenosine 5'-monophosphate phosphohydrolase (EC 3.1.3.5), no gene assigned.
Subsystem: (31.2) Purine Nucleotides Degradation- adenosine nucleotides degradation II

- ADPribose + H2O => ribose-5-phosphate + AMP + 2 H+ in the cytosol. ADPribose ribophosphohydrolase (EC 3.6.1.-, 3.6.1.13, 3.6.1.21), no gene assigned.
Subsystem: (31.2) Purine Nucleotides Degradation- purine deoxyribonucleosides degradation

- Phosphate + Xanthosine => Ribose 1-phosphate + XAN in the cytosol. Xanthosine:orthophosphate ribosyltransferase (EC 2.4.2.-, 2.4.2.1), no gene assigned.
- PRPP + XAN => XMP + PPi in the cytosol. XMP:pyrophosphate phosphoribosyltransferase (EC 2.4.2.22, 2.4.2.8), no gene assigned. Closed in the default model.
Subsystem: (31.2) Purine Nucleotides Degradation- xanthine and xanthosine salvage

- dGMP + H2O => Phosphate + Deoxyguanosine in the cytosol. 2'-Deoxyguanosine 5'-monophosphate phosphohydrolase (EC 3.1.3.5), no gene assigned.
Subsystem: (31.3) Purine Nucleotides Degradation

- Guanine + PRPP => GMP + PPi in the cytosol. GMP:pyrophosphate phosphoribosyltransferase (EC 2.4.2.22, 2.4.2.7, 2.4.2.8), no gene assigned. Closed in the default model.
Subsystem: (31.3) Purine Nucleotides Degradation- guanine and guanosine salvage II

- GMP + H2O => Phosphate + Guanosine in the cytosol. Guanosine 5'-monophosphate phosphohydrolase (EC 3.1.3.5), no gene assigned.
- Phosphate + Guanosine => Guanine + Ribose 1-phosphate in the cytosol. guanosine:orthophosphate ribosyltransferase (EC 2.4.2.1, 2.4.2.15), no gene assigned.
Subsystem: (31.3) Purine Nucleotides Degradation- Guanosine degradation III

- dUMP + ATP => ADP + dUDP in the cytosol. ATP:dUMP phosphotransferase (EC 2.7.4.4, 2.7.4.9), no gene assigned.
Subsystem: (32) Pyrimidine Nucleotide Biosynthesis- pyrimidine deoxyribonucleotides de novo biosynthesis

- UDP + ATP => ADP + UTP in the cytosol. ATP:nucleoside-diphosphate phosphatransferase (EC 2.7.4.6), no gene assigned.
- UMP + ATP => UDP + ADP in the cytosol. ATP:UMP phosphotransferase (EC 2.7.4.14, 2.7.4.22, 2.7.4.4), no gene assigned.
Subsystem: (32.1) Pyrimidine Nucleotide Biosynthesis- UTP and CTP de novo biosynthesis

- dTMP + H2O => Phosphate + Thymidine in the cytosol. Thymidylate 5'-phosphohydrolase (EC 3.1.3.35, 3.1.3.5), no gene assigned.
Subsystem: (32.2) Pyrimidine Nucleotide Degradation- pyrimidine deoxyribonucleosides salvage

- PRPP + Uracil => UMP + PPi in the cytosol. UMP:pyrophosphate phosphoribosyltransferase (EC 2.4.2.9), no gene assigned. Closed in the default model.
Subsystem: (32.2) Pyrimidine Nucleotide Degradation- pyrimidine nucleobases salvage I

- Uridine + ATP => UMP + ADP + H+ in the cytosol. ATP:uridine 5'-phosphotransferase (EC 2.7.1.48), no gene assigned.
- Uridine + GTP => UMP + GDP + H+ in the cytosol. GTP:uridine 5'-phosphotransferase (EC 2.7.1.48), no gene assigned.
Subsystem: (32.2) Pyrimidine Nucleotide Degradation- pyrimidine ribonucleosides salvage I

- UMP + H2O => Phosphate + Uridine in the cytosol. Uridine 5'-monophosphate phosphohydrolase (EC 3.1.3.5), no gene assigned.
Subsystem: (32.2) Pyrimidine Nucleotide Degradation- UTP and CTP dephosphorylation I

- ATP + CMP <=> CDP + ADP in the cytosol. ATP:CMP phosphotransferase (EC 2.7.4.14, 2.7.4.25), no gene assigned.
- CDP + ATP <=> CTP + ADP in the cytosol. ATP:nucleoside-diphosphate phosphatransferase (EC 2.7.4.6), no gene assigned.
Subsystem: (32.3) Pyrimidine Nucleotide Biosynthesis- CMP phosphorylation

- H2O + CMP => Phosphate + Cytidine in the cytosol. Cytidine-5'-monophosphate phosphohydrolase (EC 3.1.3.5, 3.1.3.91), no gene assigned.
Subsystem: (32.3) Pyrimidine Nucleotide Biosynthesis- UTP and CTP dephosphorylation I

- dCMP + H2O => Phosphate + Deoxycytidine in the cytosol. 2'-Deoxycytidine 5'-monophosphate phosphohydrolase (EC 3.1.3.-, 3.1.3.5), no gene assigned.
Subsystem: (32.3) Pyrimidine Nucleotide Degradation

- H+ + H2O + Deoxycytidine => NH3 + Deoxyuridine in the cytosol. Deoxycytidine aminohydrolase (EC 3.5.4.14, 3.5.4.5), no gene assigned.
Subsystem: (32.3) Pyrimidine Nucleotide Degradation- pyrimidine deoxyribonucleosides salvage

- dCMP + H+ + H2O => dUMP + NH3 in the cytosol. dCMP aminohydrolase (EC 3.5.4.12), no gene assigned.
Subsystem: (32.3) Pyrimidine Nucleotide Degradation- pyrimidine deoxyribonucleotides biosynthesis from CTP

- Cytidine + GTP => CMP + GDP + H+ in the cytosol. GTP:cytidine 5'-phosphotransferase (EC 2.7.1.-, 2.7.1.48), no gene assigned.
- Cytidine + ATP => ADP + CMP + H+ in the cytosol. ATP:cytidine 5'-phosphotransferase (EC 2.7.1.-, 2.7.1.213, 2.7.1.48), no gene assigned.
Subsystem: (32.3) Pyrimidine Nucleotide Degradation- pyrimidine ribonucleosides salvage I

- H+ + H2O + Cytidine => NH3 + Uridine in the cytosol. Cytidine aminohydrolase (EC 3.5.4.5), no gene assigned. Closed in the default model.
Subsystem: (32.3) Pyrimidine Nucleotide Degradation- pyrimidine ribonucleosides salvage II

- Thiamin + ATP <=> TPP + AMP in the cytosol. ATP:thiamin pyrophosphotransferase (EC 2.7.6.2), no gene assigned.
Subsystem: (40) Vitamin B1- thiamine salvage IV (yeast)

- 5-Amino-6--5-phosphoribitylaminouracil + NADP <=> NADPH + H+ + 5-Amino-6--5-phosphoribosylaminouracil in the cytosol. 5-amino-6-(5-phosphoribitylamino)uracil:NADP+ 1'-oxidoreductase (EC 1.1.1.193), no gene assigned.
Subsystem: dead-end

- H2O + Nicotinamide ribonucleotide => Phosphate + N-Ribosylnicotinamide in the cytosol. Nicotinamide ribonucleotide phosphohydrolase (EC 3.1.3.5), no gene assigned.
- H2O + Nicotinate ribonucleotide => Phosphate + Nicotinate D-ribonucleoside in the cytosol. Nicotinate D-ribonucleotide phosphohydrolase (EC 3.1.3.5), no gene assigned.
Subsystem: (42) Vitamin B3- NAD salvage pathway I

- apo-ACP + CoA <=> Adenosine 3-5-bisphosphate + ACP + H+ in the cytosol. CoA:apo-[acyl-carrier-protein] pantetheinephosphotransferase (EC 2.7.8.-, 2.7.8.7), no gene assigned.
- H2O + ACP <=> apo-ACP + Phosphopantetheine + H+ in the cytosol. [Acyl-carrier-protein] 4'-pantetheine-phosphohydrolase (EC 3.1.4.14), no gene assigned.
Subsystem: (43) Vitamin B5- acyl carrier protein metabolism

- L-Glutamine + D-Ribulose5-phosphate + Glyceraldehyde3-phosphate => Pyridoxal phosphate + Phosphate + H+ + 3 H2O + L-Glutamate in the cytosol. Pyridoxal 5-phosphate synthase, no gene assigned.
Subsystem: (44) Vitamin B6- Pyridoxine

- Biotinyl-5-AMP + PPi => H+ + BIOT + ATP in the cytosol. Biotin:CoA ligase (AMP-forming) (EC 6.2.1.11, 6.3.4.10, 6.3.4.11), no gene assigned.
Subsystem: (45) Vitamin B7- biotin biosynthesis from 8-amino-7-oxononanoate I

- Tetrahydrofolate + ATP + L-Glutamate => Phosphate + THF-L-glutamate + H+ + ADP in the cytosol. Tetrahydrofolate:L-glutamate gamma-ligase (ADP-forming) (EC 6.3.2.17), no gene assigned.
Subsystem: (46) Vitamin B9- Folate

- 5-Formyltetrahydrofolate + ATP => Phosphate + ADP + 5-10-Methenyltetrahydrofolate in the cytosol. 5-Formyltetrahydrofolate cyclo-ligase (ADP-forming) (EC 6.3.3.2), no gene assigned.
Subsystem: (46) Vitamin B9- folate transformations II

- L-Glutamine + Chorismate <=> ADC + L-Glutamate in the cytosol. chorismate:L-glutamine aminotransferase (EC 2.6.1.85), no gene assigned.
- ADC => ABEE + H+ + Pyruvate in the cytosol. 4-amino-4-deoxychorismate pyruvate-lyase (EC 4.1.3.38), no gene assigned.
Subsystem: (47) Vitamin 10- 4-aminobenzoate biosynthesis

- S-Adenosyl-L-methionine + Demethylphylloquinone => Vitamin K1 + H+ + S-Adenosyl-homocysteine in the cytosol. rxn04674 (EC 2.1.1.163), no gene assigned.
Subsystem: (48) Vitamin K1

- NADPH + trdox + H+ <=> trdrd + NADP in the cytosol. TRDR (EC 1.6.4.5, 1.8.1.9), no gene assigned.
Subsystem: (51) Thioredoxin pathway

- UDP-glucose <=> UDP-galactose in the cytosol. UDPglucose 4-epimerase (EC 5.1.3.2), no gene assigned.
Subsystem: (62) D-galactose degradation I (Leloir pathway)

- D-Tagatose 6-phosphate + ATP <=> D-Tagatose 1,6-biphosphate + ADP + H+ in the cytosol. ATP:D-tagatose-6-phosphate 1-phosphotransferase (EC 2.7.1.11, 2.7.1.144, 2.7.1.56), no gene assigned.
Subsystem: (63) Tagatose degradation

- D-mannose-6-phosphate <=> D-Mannose1-phosphate in the cytosol. D-Mannose 6-phosphate 1,6-phosphomutase (EC 5.4.2.8), no gene assigned.
- D-Mannose1-phosphate + GTP + H+ <=> GDP-mannose + PPi in the cytosol. GDP:D-mannose-1-phosphate guanylyltransferase (EC 2.7.7.22), no gene assigned.
Subsystem: (72) Glycosylation- GDP-mannose biosynthesis

- 3MOP + CoA + NAD => 2-Methylbutyryl-CoA + NADH + CO2 in the cytosol. (S)-3-methyl-2-oxopentanoate:NAD+ 2-oxidoreductase (CoA-methylbutanoylating) (EC 1.2.1.-, 1.2.1.25), no gene assigned. GF.2.7.8.12.cpd15750
Subsystem: (76.2) Fatty acid biosynthesis

- H+ + Malonyl-acyl-carrierprotein- + Acetyl-ACP => Acetoacetyl-ACP + ACP + CO2 in the cytosol. Acyl-[acyl-carrier-protein]:malonyl-[acyl-carrier-protein] (EC 2.3.1.179, 2.3.1.180, 2.3.1.41), no gene assigned.
Subsystem: (76.2) Fatty acid biosynthesis- C4.1

- (R)-3-Hydroxybutanoyl-[acyl-carrier protein] + NADP <=> NADPH + Acetoacetyl-ACP + H+ in the cytosol. (3R)-3-Hydroxybutanoyl-[acyl-carrier protein]:NADP+ oxidoreductase (EC 1.1.1.100, 2.3.1.85, 2.3.1.86), no gene assigned.
Subsystem: (76.2) Fatty acid biosynthesis- C4.2

- (R)-3-Hydroxybutanoyl-[acyl-carrier protein] => H2O + But-2-enoyl-[acyl-carrier protein] in the cytosol. (3R)-3-Hydroxybutanoyl-[acyl-carrier-protein] hydro-lyase (EC 4.2.1.58), no gene assigned.
Subsystem: (76.2) Fatty acid biosynthesis- C4.3

- H+ + NADH + But-2-enoyl-[acyl-carrier protein] => Butyryl-ACP + NAD in the cytosol. Butyryl-[acyl-carrier protein]:malonyl-CoA C-acyltransferase(decarboxylating, oxoacyl- and enoyl-reducing) (EC 1.3.1.9, 2.3.1.86), no gene assigned.
Subsystem: (76.2) Fatty acid biosynthesis- C4.4

- H+ + Malonyl-acyl-carrierprotein- + Butyryl-ACP => 3-Oxohexanoyl-[acp] + ACP + CO2 in the cytosol. butyryl-[acyl-carrier protein]:malonyl-[acyl-carrier-protein] (EC 2.3.1.179, 2.3.1.180, 2.3.1.41), no gene assigned.
Subsystem: (76.2) Fatty acid biosynthesis- C6.1

- D-3-Hydroxyhexanoyl-[acp] + NADP <=> NADPH + 3-Oxohexanoyl-[acp] + H+ in the cytosol. (3R)-3-Hydroxyhexanoyl-[acyl-carrier-protein]:NADP+ oxidoreductase (EC 1.1.1.100, 2.3.1.85, 2.3.1.86), no gene assigned.
Subsystem: (76.2) Fatty acid biosynthesis- C6.2

- D-3-Hydroxyhexanoyl-[acp] => H2O + (2E)-Hexenoyl-[acp] in the cytosol. (3R)-3-Hydroxybutanoyl-[acyl-carrier-protein] hydro-lyase (EC 2.3.1.85, 2.3.1.86, 4.2.1.58), no gene assigned.
Subsystem: (76.2) Fatty acid biosynthesis- C6.3

- H+ + NADH + (2E)-Hexenoyl-[acp] => Hexanoyl-ACP + NAD in the cytosol. Hexanoyl-[acyl-carrier protein]:malonyl-CoA C-acyltransferase(decarboxylating, oxoacyl- and enoyl-reducing) (EC 1.3.1.9, 2.3.1.86), no gene assigned.
Subsystem: (76.2) Fatty acid biosynthesis- C6.4

- H+ + Malonyl-acyl-carrierprotein- + Hexanoyl-ACP => 3-oxooctanoyl-acp + ACP + CO2 in the cytosol. hexanoyl-[acyl-carrier protein]:malonyl-[acyl-carrier-protein] (EC 2.3.1.179, 2.3.1.180, 2.3.1.41), no gene assigned.
Subsystem: (76.2) Fatty acid biosynthesis- C8.1

- (R)-3-Hydroxyoctanoyl-[acyl-carrier protein] + NADP <=> NADPH + H+ + 3-oxooctanoyl-acp in the cytosol. (3R)-3-Hydroxyoctanoyl-[acyl-carrier-protein]:NADP+ oxidoreductase (EC 1.1.1.100, 2.3.1.85, 2.3.1.86), no gene assigned.
Subsystem: (76.2) Fatty acid biosynthesis- C8.2

- (R)-3-Hydroxyoctanoyl-[acyl-carrier protein] => H2O + (2E)-Octenoyl-[acp] in the cytosol. (3R)-3-Hydroxybutanoyl-[acyl-carrier-protein] hydro-lyase (EC 2.3.1.85, 2.3.1.86, 4.2.1.58), no gene assigned.
Subsystem: (76.2) Fatty acid biosynthesis- C8.3

- H+ + NADH + (2E)-Octenoyl-[acp] => Octanoyl-ACP + NAD in the cytosol. Octanoyl-[acyl-carrier protein]:malonyl-CoA C-acyltransferase(decarboxylating, oxoacyl- and enoyl-reducing) (EC 1.3.1.9, 2.3.1.86), no gene assigned.
Subsystem: (76.2) Fatty acid biosynthesis- C8.4

- Octanoyl-ACP + H+ + Malonyl-acyl-carrierprotein- => 3-oxodecanoyl-acp + ACP + CO2 in the cytosol. Octanoyl-[acyl-carrier protein]:malonyl-[acyl-carrier-protein] (EC 2.3.1.179, 2.3.1.180, 2.3.1.41), no gene assigned.
Subsystem: (76.2) Fatty acid biosynthesis- C10.1

- (R)-3-Hydroxydecanoyl-[acyl-carrier protein] + NADP <=> NADPH + H+ + 3-oxodecanoyl-acp in the cytosol. (3R)-3-Hydroxydecanoyl-[acyl-carrier-protein]:NADP+ oxidoreductase (EC 1.1.1.100, 2.3.1.85, 2.3.1.86), no gene assigned.
Subsystem: (76.2) Fatty acid biosynthesis- C10.2

- (R)-3-Hydroxydecanoyl-[acyl-carrier protein] => H2O + (2E)-Decenoyl-[acp] in the cytosol. (3R)-3-Hydroxybutanoyl-[acyl-carrier-protein] hydro-lyase (EC 2.3.1.85, 2.3.1.86, 4.2.1.58), no gene assigned.
Subsystem: (76.2) Fatty acid biosynthesis- C10.3

- H+ + NADH + (2E)-Decenoyl-[acp] => Decanoyl-ACP + NAD in the cytosol. Decanoyl-[acyl-carrier protein]:malonyl-CoA C-acyltransferase(decarboxylating, oxoacyl- and enoyl-reducing) (EC 1.3.1.9, 2.3.1.86), no gene assigned.
Subsystem: (76.2) Fatty acid biosynthesis- C10.4

- H+ + Decanoyl-ACP + Malonyl-acyl-carrierprotein- => ACP + 3-oxododecanoyl-acp + CO2 in the cytosol. Decanoyl-[acyl-carrier protein]:malonyl-[acyl-carrier-protein] (EC 2.3.1.179, 2.3.1.180, 2.3.1.41), no gene assigned.
Subsystem: (76.2) Fatty acid biosynthesis- C12.1

- D-3-Hydroxydodecanoyl-[acp] + NADP <=> NADPH + H+ + 3-oxododecanoyl-acp in the cytosol. (3R)-3-Hydroxydodecanoyl-[acyl-carrier-protein]:NADP+ oxidoreductase (EC 1.1.1.100, 2.3.1.85, 2.3.1.86), no gene assigned.
Subsystem: (76.2) Fatty acid biosynthesis- C12.2

- D-3-Hydroxydodecanoyl-[acp] => H2O + (2E)-Dodecenoyl-[acp] in the cytosol. (3R)-3-Hydroxybutanoyl-[acyl-carrier-protein] hydro-lyase (EC 2.3.1.85, 2.3.1.86, 4.2.1.58), no gene assigned.
Subsystem: (76.2) Fatty acid biosynthesis- C12.3

- H+ + NADH + (2E)-Dodecenoyl-[acp] => Dodecanoyl-ACP + NAD in the cytosol. Dodecanoyl-[acyl-carrier protein]:malonyl-CoA C-acyltransferase(decarboxylating, oxoacyl- and enoyl-reducing) (EC 1.3.1.9, 2.3.1.86), no gene assigned.
Subsystem: (76.2) Fatty acid biosynthesis- C12.4

- H+ + Dodecanoyl-ACP + Malonyl-acyl-carrierprotein- => 3-oxotetradecanoyl-acp + ACP + CO2 in the cytosol. dodecanoyl-[acyl-carrier-protein]:malonyl-[acyl-carrier-protein] (EC 2.3.1.179, 2.3.1.180, 2.3.1.41), no gene assigned.
Subsystem: (76.2) Fatty acid biosynthesis- C14.1

- HMA + NADP <=> NADPH + H+ + 3-oxotetradecanoyl-acp in the cytosol. (3R)-3-Hydroxytetradecanoyl-[acyl-carrier-protein]:NADP+ (EC 1.1.1.100, 2.3.1.85, 2.3.1.86), no gene assigned.
Subsystem: (76.2) Fatty acid biosynthesis- C14.2

- HMA => H2O + (2E)-Tetradecenoyl-[acp] in the cytosol. (3R)-3-Hydroxypalmitoyl-[acyl-carrier-protein] hydro-lyase (EC 2.3.1.85, 2.3.1.86, 4.2.1.59), no gene assigned.
Subsystem: (76.2) Fatty acid biosynthesis- C14.3

- H+ + NADH + (2E)-Tetradecenoyl-[acp] => Myristoyl-ACP + NAD in the cytosol. Tetradecanoyl-[acyl-carrier protein]:malonyl-CoA C-acyltransferase(decarboxylating, oxoacyl- and enoyl-reducing) (EC 1.3.1.9, 2.3.1.86), no gene assigned.
Subsystem: (76.2) Fatty acid biosynthesis- C14.4

- Myristoyl-ACP + H+ + Malonyl-acyl-carrierprotein- => 3-oxohexadecanoyl-acp + ACP + CO2 in the cytosol. Tetradecanoyl-[acyl-carrier protein]:malonyl-[acyl-carrier-protein] (EC 2.3.1.179, 2.3.1.180, 2.3.1.41), no gene assigned.
Subsystem: (76.2) Fatty acid biosynthesis- C16.1

- R-3-hydroxypalmitoyl-acyl-carrierprotein- + NADP <=> NADPH + 3-oxohexadecanoyl-acp + H+ in the cytosol. (3R)-3-Hydroxypalmitoyl-[acyl-carrier-protein]:NADP+ oxidoreductase (EC 1.1.1.100, 2.3.1.85, 2.3.1.86), no gene assigned.
Subsystem: (76.2) Fatty acid biosynthesis- C16.2

- R-3-hydroxypalmitoyl-acyl-carrierprotein- => H2O + (2E)-Hexadecenoyl-[acp] in the cytosol. (3R)-3-Hydroxypalmitoyl-[acyl-carrier-protein] hydro-lyase (EC 2.3.1.85, 2.3.1.86, 4.2.1.61), no gene assigned.
Subsystem: (76.2) Fatty acid biosynthesis- C16.3

- H+ + NADH + (2E)-Hexadecenoyl-[acp] => hexadecanoyl-acp + NAD in the cytosol. Hexadecanoyl-[acyl-carrier protein]:malonyl-CoA C-acyltransferase(decarboxylating, oxoacyl- and enoyl-reducing) (EC 1.3.1.9, 2.3.1.86), no gene assigned.
Subsystem: (76.2) Fatty acid biosynthesis- C16.4

- ACP + CO2 + 3-Oxostearoyl-[acp] <=> hexadecanoyl-acp + Malonyl-acyl-carrierprotein- in the cytosol. 3oxoacyl-acp synthase (c18:0) (EC 2.3.1.-, 2.3.1.179, 2.3.1.41), no gene assigned.
Subsystem: (76.2) Fatty acid biosynthesis- C18.1

- NADPH + H+ + 3-Oxostearoyl-[acp] => NADP + 3-Hydroxystearoyl-[acp] in the cytosol. 3oxoacyl-acp reductase (c18:0) (EC 1.1.1.100), no gene assigned.
Subsystem: (76.2) Fatty acid biosynthesis- C18.2

- 3-Hydroxystearoyl-[acp] => H2O + (2E)-Octadecenoyl-[acp] in the cytosol. 3hydroxyacyl-acp dehydratase (c18:0) (EC 4.2.1.-), no gene assigned.
Subsystem: (76.2) Fatty acid biosynthesis- C18.3

- H+ + NADH + (2E)-Octadecenoyl-[acp] => Octodecanoyl-ACP + NAD in the cytosol. rxn07579 (EC 1.3.1.-, 1.3.1.9), no gene assigned.
Subsystem: (76.2) Fatty acid biosynthesis- C18.4

- NADPH + H+ + 5-methyl-3-oxo-hexanoyl-ACP <=> NADP + 5-methyl-3-hydroxy-hexanoyl-ACP in the cytosol. 5-methyl-3-oxo-hexanoyl-ACP:NADP+ oxidoreductase (EC 1.1.1.0), no gene assigned.
- NADPH + 4-methyl-3-oxo-hexanoyl-ACP + H+ <=> 4-methyl-3-hydroxy-hexanoyl-ACP + NADP in the cytosol. 4-methyl-3-oxo-hexanoyl-ACP:NADP+ oxidoreductase (EC 1.1.1.0), no gene assigned.
Subsystem: (76.2) Fatty acid biosynthesis- C6

- NADPH + H+ + 6-methyl-3-oxo-octanoyl-ACP <=> 6-methyl-3-hydroxy-octanoyl-ACP + NADP in the cytosol. 6-methyl-3-oxo-octanoyl-ACP:NADP+ oxidoreductase (EC 1.1.1.0), no gene assigned.
- NADPH + H+ + 7-methyl-3-oxo-octanoyl-ACP <=> 7-methyl-3-hydroxy-octanoyl-ACP + NADP in the cytosol. 7-methyl-3-oxo-octanoyl-ACP:NADP+ oxidoreductase (EC 1.1.1.0), no gene assigned.
Subsystem: (76.2) Fatty acid biosynthesis- C8

- NADPH + H+ + 9-methyl-3-oxo-decanoyl-ACP <=> 9-methyl-3-hydroxy-decanoyl-ACP + NADP in the cytosol. 9-methyl-3-oxo-decanoyl-ACP:NADP+ oxidoreductase (EC 1.1.1.0), no gene assigned.
Subsystem: (76.2) Fatty acid biosynthesis- C10

- NADPH + H+ + 12-methyl-3-oxo-tetra-decanoyl-ACP <=> 12-methyl-3-hydroxy-tetra-decanoyl-ACP + NADP in the cytosol. 12-methyl-3-oxo-tetra-decanoyl-ACP:NADP+ oxidoreductase (EC 1.1.1.0), no gene assigned.
- NADPH + 13-methyl-3-oxo-tetra-decanoyl-ACP + H+ <=> 13-methyl-3-hydroxy-tetra-decanoyl-ACP + NADP in the cytosol. 13-methyl-3-oxo-tetra-decanoyl-ACP:NADP+ oxidoreductase (EC 1.1.1.0), no gene assigned.
Subsystem: (76.2) Fatty acid biosynthesis- C14

- NADPH + H+ + 3-Oxooctodecanoyl-ACP <=> 3-Hydroxyoctodecanoyl-ACP + NADP in the cytosol. 3-Hydroxyoctodecanoyl-ACP:NADP+ oxidoreductase (EC 1.1.1.0), no gene assigned.
Subsystem: (76.2) Fatty acid biosynthesis- C18

- NADPH + H+ + 4-methyl-3-oxo-pentanoyl-ACP <=> 4-methyl-3-hydroxy-pentanoyl-ACP + NADP in the cytosol. 4-methyl-3-oxo-pentanoyl-ACP:NADP+ oxidoreductase (EC 1.1.1.0), no gene assigned.
Subsystem: (76.2) Fatty acid biosynthesis- C5

- NADPH + H+ + 6-methyl-3-oxo-heptanoyl-ACP <=> 6-methyl-3-hydroxy-heptanoyl-ACP + NADP in the cytosol. 6-methyl-3-oxo-heptanoyl-ACP:NADP+ oxidoreductase (EC 1.1.1.0), no gene assigned.
Subsystem: (76.2) Fatty acid biosynthesis- C7

- NADPH + H+ + 8-methyl-3-oxo-nonanoyl-ACP <=> 8-methyl-3-hydroxy-nonanoyl-ACP + NADP in the cytosol. 8-methyl-3-oxo-nonanoyl-ACP:NADP+ oxidoreductase (EC 1.1.1.0), no gene assigned.
Subsystem: (76.2) Fatty acid biosynthesis- C9

- NADPH + H+ + 10-methyl-3-oxo-undecanoyl-ACP <=> NADP + 10-methyl-3-hydroxy-undecanoyl-ACP in the cytosol. 10-methyl-3-oxo-undecanoyl-ACP:NADP+ oxidoreductase (EC 1.1.1.0), no gene assigned.
- Isovaleryl-CoA + 12 NADPH + 17 H+ + 6 Malonyl-CoA => 5 H2O + fa11 + 6 CO2 + 7 CoA + 12 NADP in the cytosol. b-ketoacyl synthetase (Iso-C17:0), no gene assigned.
Subsystem: (76.2) Fatty acid biosynthesis- C11

- NADPH + H+ + 12-methyl-3-oxo-tridecanoyl-ACP <=> 12-methyl-3-hydroxy-tridecanoyl-ACP + NADP in the cytosol. 12-methyl-3-oxo-tridecanoyl-ACP:NADP+ oxidoreductase (EC 1.1.1.0), no gene assigned.
Subsystem: (76.2) Fatty acid biosynthesis- C13

- 14-methyl-3-oxo-pentadecanoyl-ACP + NADPH + H+ <=> NADP + 14-methyl-3-hydroxy-pentadecanoyl-ACP in the cytosol. 14-methyl-3-oxo-pentadecanoyl-ACP:NADP+ oxidoreductase (EC 1.1.1.0), no gene assigned.
Subsystem: (76.2) Fatty acid biosynthesis- C15

- CTP + 1,2-didodecanoyl-sn-glycerol 3-phosphate <=> PPi + CDP-1,2-didodecanoylglycerol in the cytosol. CDP-diacylglycerol synthetase (n-C12:0) (EC 2.7.7.41), no gene assigned.
Subsystem: (80.3) CDP-diacylglycerol biosynthesis I

- H+ + hexadecanoyl-acp + Malonyl-acyl-carrierprotein- => ACP + CO2 + 3-Oxooctodecanoyl-ACP in the cytosol. 3-Oxooctodecanoyl-ACP:malonyl-[acyl-carrier-protein] C-acyltransferase (decarboxylating) (EC 2.3.1.0), no gene assigned.
Subsystem: (80) acylglycerol biosyntheis- C18

- L-Inositol + NAD <=> 2-Inosose + H+ + NADH in the cytosol. myo-Inositol:NAD+ 2-oxidoreductase (EC 1.1.1.18), no gene assigned.
Subsystem: (82) 1D-myo-inositol hexakisphosphate degradation

- 10-Formyltetrahydrofolate + L-Methionyl-tRNA => Tetrahydrofolate + H+ + N-Formylmethionyl-tRNA in the cytosol. 10-Formyltetrahydrofolate:L-methionyl-tRNA N-formyltransferase (EC 2.1.2.9), no gene assigned.
Subsystem: (91) Aminoacyl-tRNA biosynthesis

- Uracil + ribose-5-phosphate => Pseudouridine 5'-phosphate + H2O in the cytosol. Uracil hydro-lyase (adding D-ribose 5-phosphate) (EC 3.2.-.-, 4.2.1.70), no gene assigned.
Subsystem: (94) pseudouridine degradation

- ATP + L-Glutamate + GLT-tRNAs => PPi + AMP + Charged-GLT-tRNAs in the cytosol. Glutamic acid translase (EC 6.1.1.17), no gene assigned.
Subsystem: (94) tRNA charging- Negative charged

- ATP + L-Arginine + ARG-tRNAs => PPi + AMP + Charged-ARG-tRNAs in the cytosol. ARGININE--TRNA-LIGASE-RXN (EC 6.1.1.19), no gene assigned.
Subsystem: (94) tRNA charging- Arg

- ATP + L-Histidine + HIS-tRNAs => PPi + AMP + Charged-HIS-tRNAs in the cytosol. HISTIDINE--TRNA-LIGASE-RXN (EC 6.1.1.21), no gene assigned.
Subsystem: (94) tRNA charging- His

- ATP + L-Lysine + LYS-tRNAs => PPi + AMP + Charged-LYS-tRNAs in the cytosol. L-lysine-transfer RNA ligase (EC 6.1.1.6), no gene assigned.
Subsystem: (94) tRNA charging- Lys

- ATP + L-Aspartate + tRNA(Asp) => PPi + AMP + L-Aspartyl-tRNA(Asp) in the cytosol. L-Aspartate:tRNA(Asp) ligase (AMP-forming) (EC 6.1.1.12, 6.1.1.23), no gene assigned.
Subsystem: (94) tRNA charging- Asp

- ATP + L-Glutamate + GLT-tRNAs => PPi + AMP + Charged-GLT-tRNAs in the cytosol. Glutamate--tRNA ligase (EC 6.1.1.17), no gene assigned. Closed in the default model.
Subsystem: (94) tRNA charging- Glu

- ATP + L-Serine + SER-tRNAs => PPi + AMP + Charged-SER-tRNAs in the cytosol. L-serine:tRNASer ligase (AMP-forming) (EC 6.1.1.11), no gene assigned.
Subsystem: (94) tRNA charging- Ser

- ATP + L-Threonine + THR-tRNAs => PPi + AMP + Charged-THR-tRNAs in the cytosol. L-threonine:tRNAThr ligase (AMP-forming) (EC 6.1.1.3), no gene assigned.
Subsystem: (94) tRNA charging- Thr

- ATP + L-Asparagine + ASN-tRNAs => PPi + AMP + Charged-ASN-tRNAs in the cytosol. ASPARAGINE--TRNA-LIGASE-RXN (EC 6.1.1.22), no gene assigned.
Subsystem: (94) tRNA charging- Asn

- ATP + L-Glutamine + GLN-tRNAs => PPi + AMP + Charged-GLN-tRNAs in the cytosol. GlnRS (EC 6.1.1.18), no gene assigned.
Subsystem: (94) tRNA charging- Gln

- ATP + L-Cysteine + CYS-tRNAs => PPi + AMP + Charged-CYS-tRNAs in the cytosol. CYSTEINE--TRNA-LIGASE-RXN (EC 6.1.1.16), no gene assigned.
Subsystem: (94) tRNA charging- Cys

- ATP + Glycine + GLY-tRNAs => PPi + AMP + Charged-GLY-tRNAs in the cytosol. GLYCINE--TRNA-LIGASE-RXN (EC 6.1.1.14), no gene assigned.
Subsystem: (94) tRNA charging- Gly

- ATP + L-Proline + PRO-tRNAs => PPi + AMP + Charged-PRO-tRNAs in the cytosol. L-proline:tRNAPro ligase (AMP-forming) (EC 6.1.1.15), no gene assigned.
Subsystem: (94) tRNA charging- Pro

- ATP + L-Alanine + ALA-tRNAs => PPi + AMP + Charged-ALA-tRNAs in the cytosol. ALANINE--TRNA-LIGASE-RXN (EC 6.1.1.7), no gene assigned.
Subsystem: (94) tRNA charging- Ala

- ATP + L-Valine + VAL-tRNAs => PPi + AMP + Charged-VAL-tRNAs in the cytosol. L-valine:tRNAVal ligase (AMP-forming) (EC 6.1.1.9), no gene assigned.
Subsystem: (94) tRNA charging- Val

- ATP + L-Isoleucine + ILE-tRNAs => PPi + AMP + Charged-ILE-tRNAs in the cytosol. ISOLEUCINE--TRNA-LIGASE-RXN (EC 6.1.1.5), no gene assigned.
Subsystem: (94) tRNA charging- Ile

- ATP + L-Leucine + LEU-tRNAs => PPi + AMP + Charged-LEU-tRNAs in the cytosol. L-leucine:tRNALeu ligase (AMP-forming) (EC 6.1.1.4), no gene assigned.
Subsystem: (94) tRNA charging- Leu

- ATP + L-Methionine + MET-tRNAs => PPi + AMP + Charged-MET-tRNAs in the cytosol. L-methionine:tRNAMet ligase (AMP-forming) (EC 6.1.1.10), no gene assigned.
Subsystem: (94) tRNA charging- Met

- ATP + L-Phenylalanine + PHE-tRNAs => PPi + AMP + Charged-PHE-tRNAs in the cytosol. L-phenylalanine:tRNAPhe ligase (AMP-forming) (EC 6.1.1.20), no gene assigned.
Subsystem: (94) tRNA charging- Phe

- ATP + L-Tyrosine + TYR-tRNAs => PPi + AMP + Charged-TYR-tRNAs in the cytosol. L-tyrosine:tRNATyr ligase (AMP-forming) (EC 6.1.1.1), no gene assigned.
Subsystem: (94) tRNA charging- Tyr

- ATP + L-Tryptophan + TRP-tRNAs => PPi + AMP + Charged-TRP-tRNAs in the cytosol. L-tryptophan-tRNATrp ligase (AMP-forming) (EC 6.1.1.2), no gene assigned.
Subsystem: (94) tRNA charging- Trp

- Ethanol [extracellular space] => Ethanol [cytosol]. Ethanol transport, no gene assigned.
Subsystem: (95) Transporter- Alcohols

- Glycerol [extracellular space] <=> Glycerol [cytosol]. Glycerol transport, no gene assigned.
Subsystem: (95) Transporter- Polyols

- Acetaldehyde [extracellular space] <=> Acetaldehyde [cytosol]. Acetaldehyde transport, no gene assigned.
Subsystem: (95) Transporter- Acetalehyde

- H2O [cytosol] + Maltohexaose [extracellular space] + ATP [cytosol] => Phosphate [cytosol] + H+ [cytosol] + Maltohexaose [cytosol] + ADP [cytosol]. maltohexaose transport via ABC system, no gene assigned.
- Maltose [extracellular space] + H2O [cytosol] + ATP [cytosol] => Phosphate [cytosol] + H+ [cytosol] + Maltose [cytosol] + ADP [cytosol]. Maltose-ABC transport (EC 3.6.3.18, 3.6.3.19, 3.A.1.1.-), no gene assigned.
Subsystem: (95) Transporter- Carbohydrates

- H2O [cytosol] + Molybdate [extracellular space] + ATP [cytosol] => Phosphate [cytosol] + H+ [cytosol] + Molybdate [cytosol] + ADP [cytosol]. molybdate transport via ABC system (EC 3.6.3.29, 3.A.1.8.-), no gene assigned.
Subsystem: (95) Transporter- Ions

- H+ [extracellular space] + Folate [extracellular space] => Folate [cytosol] + H+ [cytosol]. folate transport via proton simport, no gene assigned.
Subsystem: (95) Transporter- THF

- Tartrate => Oxaloacetate + H2O in the cytosol. (R,R)-Tartrate hydro-lyase (EC 4.2.1.32), no gene assigned.
Subsystem: Other degradation

- Tetrahydrofolate + N-Formyl-GAR + 2 H+ => GAR + H2O + 5-10-Methenyltetrahydrofolate in the cytosol. rxn03005 (EC 2.1.2.2), no gene assigned. Closed in the default model.
Subsystem: TGF